One subsystem of C_beijerinckii_791 (DriesClose/Validation-PaRMMoSaHN), a genome-scale metabolic model of an organism or community that the file does not name: 4 reactions and 3 genes.

- H2O + UDP-N-acetylglucosamine → UDP + N-Acetyl-D-mannosamine in the cytosol. UDP-N-acetyl-D-glucosamine 2-epimerase (EC 5.1.3.14), encoded by HFBJIN_02330 or HFBJIN_23490.
- UDP-N-acetylglucosamine ⇌ UDP-N-acetyl-D-mannosamine in the cytosol. UDP-N-acetyl-D-glucosamine 2-epimerase (EC 5.1.3.14), encoded by HFBJIN_02330 or HFBJIN_23490.
- H2O + UDP-N-acetyl-D-mannosamine → UDP + N-Acetyl-D-mannosamine in the cytosol. N-acetyl-D-mannosamine N-acetylmannosaminohydrolase (EC 5.1.3.14), encoded by HFBJIN_02330 or HFBJIN_23490.
- UDP-N-acetylglucosamine + Undecaprenylphosphate ⇌ UMP + Undecaprenyl diphospho N-acetyl-glucosamine in the cytosol. UDP-N-acetyl-D-glucosamine:undecaprenyl-phosphate N-acetyl-D-glucosamine phosphotransferase (EC 2.7.8.33), encoded by HFBJIN_07560.

Genes: HFBJIN_02330, HFBJIN_23490, HFBJIN_07560

Subsystem: Escherichia coli serotype O:1B/Salmonella enterica serotype O:42 O antigen biosynthesis